EMBL GEMs Oxalobacter formigenes HOxBLS: Exchange and demand reactions
Organism: Oxalobacter formigenes HOxBLS
86 reactions.

Boundary reactions, extracellular space, both ways: H2O; H+; L-Alanine; Chloride; 4-Aminobutanoate; Acetaldehyde; Phosphate; Ammonium; Adenine; Agmatine; L-Malate; L-Asparagine; L-Cysteine; Allantoin; Maltose; N-Acetyl-D-glucosamine(anhydrous)N-Acetylmuramic acid; Fe3+; L-Lysine; Ornithine; L-Phenylalanine; Potassium; L-Proline; Butanol; Butyrate (n-C4:0); Benzoate; Calcium; 1,5-Diaminopentane; Catechol; Cellulose (n=6 repeating units); Magnesium; Mn2+; Co2+; Zinc; Succinate; CO2; Core oligosaccharide lipid A; Cu2+; O2; L-Cystathionine; L-Glutamate; Ethanolamine; Formaldehyde; Fe2+; Enterochelin; Fe-enterobactin; Folate; D-Fructose; Fumarate; Sn-Glycero-3-phosphoethanolamine; Glycerophosphoglycerol; D-Glucuronate; Glycerol 3-phosphate; Guanine; Hydrogen sulfide; 4-Hydroxyphenylacetate; Hypoxanthine; Taurine; Myo-Inositol; KDO(2)-lipid IV(A); KDO(2)-lipid (A); L-Lactate; D-Mannose 1-phosphate; Molybdate; Nitrite; Undecaprenyl diphosphate galactose-rhamnose-mannose-abequose-acetyl; (R)-Pantothenate; Propionate (n-C3:0); Phenylpropanoate; L-Prolinylglycine; Putrescine; Sulfate; L-Tyrosine; Spermidine; Salmochelin-S4-Fe-III; Salmochelin-S4; Sulfur; Thiamin; Thiosulfate; Xanthine; Xanthosine.
Boundary reactions, cytosol, leaves the system: 2-Octaprenyl-6-hydroxyphenol; P-Cresol; 4-Hydroxy-benzyl alcohol; 5'-deoxyribose; Bis-molybdopterin guanine dinucleotide; Lipoate (protein bound).